# De Novo Triacylglycerol Biosynthesis TG(20:0/i-17:0/i-13:0) (SMP0034233, PW035135)

Organism: Homo sapiens
Category: Metabolite Pathway / Metabolic

## Description
A triglyceride (TG, triacylglycerol, TAG, or triacylglyceride) is an ester derived from glycerol and three fatty acids. Triglycerides are the main constituents of body fat in humans and other animals, as well as vegetable fat. They are also present in the blood to enable the bidirectional transference of adipose fat and blood glucose from the liver, and are a major component of human skin oils. (Wikipedia) De novo biosynthesis of triglycerides is also known as the phosphatidic acid pathway, and it is mainly associated with the liver and adipose tissue. All membrane-localized enzymes are coloured dark green in the image. First, dihydroxyacetone phosphate (or glycerone phosphate) from glycolysis is used by the cytosolic enzyme glycerol-3-phosphate dehydrogenase [NAD(+)] to synthesize sn-glycerol 3-phosphate. Second, the mitochondrial outer membrane enzyme glycerol-3-phosphate acyltransferase esterifies an acyl-group to the sn-1 position of sn-glycerol 3-phosphate to form 1-acyl-sn-glycerol 3-phosphate (lysophosphatidic acid or LPA). The next three steps are localized to the endoplasmic reticulum membrane. The enzyme 1-acyl-sn-glycerol-3-phosphate acyltransferase converts LPA into phosphatidic acid (1,2-diacyl-sn-glycerol 3-phosphate) by esterifying an acyl-group to the sn-2 position of the glycerol backbone. Next, magnesium-dependent phosphatidate phosphatase catalyzes the conversion of phosphatidic acid into diacylglycerol. Last, the enzyme diacylglycerol O-acyltransferase synthesizes triacylglycerol from diacylglycerol and a fatty acyl-CoA.

## Reactions and transport
1. NADH + Dihydroxyacetone phosphate + Hydrogen Ion => NAD + Glycerol 3-phosphate; catalyst: Glycerol-3-phosphate dehydrogenase [NAD(+)], cytoplasmic (GPD1)
2. Eicosanoyl-CoA + Glycerol 3-phosphate => Coenzyme A + LPA(20:0/0:0); catalyst: Glycerol-3-phosphate acyltransferase 1, mitochondrial (GPAM)
3. LPA(20:0/0:0) + Isoheptadecanoyl-CoA => Coenzyme A + PA(20:0/i-17:0); catalyst: 1-acyl-sn-glycerol-3-phosphate acyltransferase alpha (AGPAT1)
4. Water + PA(20:0/i-17:0) => DG(20:0/i-17:0/0:0) + Phosphate; catalyst: Phosphatidate phosphatase LPIN1 (LPIN1)
5. DG(20:0/i-17:0/0:0) + Isotridecanoyl-CoA => Coenzyme A + TG(20:0/i-17:0/i-13:0); catalyst: Diacylglycerol O-acyltransferase 1 (DGAT1)

## Linked pathways
Glycolysis via Dihydroxyacetone phosphate

## Proteins
Glycerol-3-phosphate acyltransferase 1, mitochondrial (GPAM, Q9HCL2); Glycerol-3-phosphate dehydrogenase [NAD(+)], cytoplasmic (GPD1, P21695); 1-acyl-sn-glycerol-3-phosphate acyltransferase alpha (AGPAT1, Q99943); Diacylglycerol O-acyltransferase 1 (DGAT1, O75907); Phosphatidate phosphatase LPIN1 (LPIN1, Q14693)

## Metabolites
Coenzyme A; DG(20:0/i-17:0/0:0); Dihydroxyacetone phosphate; Eicosanoyl-CoA; Glycerol 3-phosphate; Hydrogen Ion; Isoheptadecanoyl-CoA; Isotridecanoyl-CoA; LPA(20:0/0:0); NAD; NADH; PA(20:0/i-17:0); Phosphate; TG(20:0/i-17:0/i-13:0); Water

## References
PMID 18238778, PMID 21873652, PMID 16214399, PMID 8944226, PMID 24549054, PMID 7772607, PMID 14702039, PMID 17974005